One subsystem of AGORA2 Campylobacter ureolyticus RIGS 9880, a genome-scale metabolic model of Campylobacter ureolyticus RIGS 9880, version 2.01: 19 reactions and 9 genes.

reaction | equation | compartment | EC | gene rule | PMID
(R)-2,3-Dihydroxy-3-methylpentanoate:NADP+ oxidoreductase | (R)-2,3-Dihydroxy-3-methylpentanoate + NADP+ <-> (R)-3-Hydroxy-3-methyl-2-oxopentanoate + H+ + NADPH | cytosol | 1.1.1.86 | CUREO_RS04135 | -
(S)-2-Aceto-2-hydroxybutanoate isomerase | (S)-2-Aceto-2-hydroxybutanoate <-> (R)-3-Hydroxy-3-methyl-2-oxopentanoate | cytosol | 1.1.1.86, 5.4.99.3 | CUREO_RS04135 | -
dihydroxy-acid dehydratase (2,3-dihydroxy-3-methylbutanoate) | (R)-2,3-Dihydroxy-3-methylbutanoate -> 3-methyl-2-oxobutanoate + H2O | cytosol | 4.2.1.9 | CUREO_RS08285 | -
3-methyl-2-oxobutanoate synthase | 3-Carboxy-3-hydroxy-4-methylpentanoate + CoA + H+ <-> 3-methyl-2-oxobutanoate + Acetyl-CoA + H2O | cytosol | 2.3.3.13, 4.1.3.12 | CUREO_RS06785 | -
Valine Transaminase | 2-Oxoglutarate + L-valine <-> 3-methyl-2-oxobutanoate + L-glutamate | cytosol | 2.6.1.42, 2.6.1.6 | CUREO_RS00395 | -
Isoleucine Transaminase | 2-Oxoglutarate + L-isoleucine <-> 3-methyl-2-oxopentanoate + L-glutamate | cytosol | 2.6.1.42 | CUREO_RS00395 | -
2-oxoisovalerate dehydrogenase (acylating; 3-methyl-2-oxopentanoate) | 3-methyl-2-oxopentanoate + CoA + NAD+ -> 2-methylbutanoyl-CoA(4-) + CO2 + NADH | cytosol | 1.2.1.25 | - | -
Leucine Transaminase | 2-Oxoglutarate + L-leucine <-> 4-methyl-2-oxopentanoate + L-glutamate | cytosol | 2.6.1.42, 2.6.1.6, 2.6.1.67 | CUREO_RS00395 | -
2-oxoisovalerate dehydrogenase (acylating; 4-methyl-2-oxopentaoate) | 4-methyl-2-oxopentanoate + CoA + NAD+ <-> CO2 + Isovaleryl-CoA + NADH | cytosol | 1.2.1.25 | - | -
Dihydroxy-acid dehydratase (2,3-dihydroxy-3-methylpentanoate) | (R)-2,3-Dihydroxy-3-methylpentanoate -> 3-methyl-2-oxopentanoate + H2O | cytosol | 4.2.1.9 | CUREO_RS08285 | -
3-isopropylmalate dehydrogenase (EC 1.1.1.85) | 3-Carboxy-2-hydroxy-4-methylpentanoate + NAD+ <-> 3-Carboxy-4-methyl-2-oxopentanoate + H+ + NADH | cytosol | 1.1.1.85 | CUREO_RS05160 | -
3-isopropylmalate dehydratase | 3-Carboxy-2-hydroxy-4-methylpentanoate <-> 2-Isopropylmaleate + H2O | cytosol | 4.2.1.33 | CUREO_RS05165 or CUREO_RS07060 or (CUREO_RS05165 and CUREO_RS07060) | -
2-isopropylmalate hydratase | 2-Isopropylmaleate + H2O <-> 3-Carboxy-3-hydroxy-4-methylpentanoate | cytosol | 4.2.1.33 | CUREO_RS05165 or CUREO_RS07060 or (CUREO_RS05165 and CUREO_RS07060) | -
ketol-acid reductoisomerase (2,3-dihydroxy-3-methylbutanoate) | (R)-2,3-Dihydroxy-3-methylbutanoate + NADP+ <-> (S)-2-Acetolactate + H+ + NADPH | cytosol | 1.1.1.86 | CUREO_RS04135 | -
2-Acetolactate pyruvate-lyase (carboxylating) | (S)-2-Acetolactate + Thiamine diphosphate <-> Hydroxy ethyl Thiamin diphosphate + Pyruvate | cytosol | 2.2.1.6 | CUREO_RS04350 and CUREO_RS04355 | -
(S)-2-Aceto-2-hydroxybutanoate pyruvate-lyase (carboxylating) | 2-Oxobutanoate + Hydroxy ethyl Thiamin diphosphate <-> (S)-2-Aceto-2-hydroxybutanoate + Thiamine diphosphate | cytosol | 2.2.1.6 | CUREO_RS04355 and CUREO_RS04350 | -
pyruvatethiamin diphosphate acetaldehydetransferase | H+ + Pyruvate + Thiamine diphosphate -> CO2 + Hydroxy ethyl Thiamin diphosphate | cytosol | 2.2.1.6 | CUREO_RS04350 and CUREO_RS04355 | -
(S)-2-Acetolactate isomerase | (S)-2-Acetolactate <-> 2-Oxo-3-hydroxyisovalerate | cytosol | 5.4.99.3, 1.1.1.86 | CUREO_RS04135 | -
ketol-acid reductoisomerase (2,3-dihydroxy-3-methylbutanoate) | (R)-2,3-Dihydroxy-3-methylbutanoate + NADP+ <-> 2-Oxo-3-hydroxyisovalerate + H+ + NADPH | cytosol | 1.1.1.86 | CUREO_RS04135 | -

Genes: CUREO_RS04135, CUREO_RS06785, CUREO_RS04355, CUREO_RS04350, CUREO_RS08285, CUREO_RS00395, CUREO_RS05160, CUREO_RS05165, CUREO_RS07060

Subsystem: Valine, leucine, and isoleucine metabolism